S1SBMLmodel (Benjamin-Reyes-S/MitoCore-curation-workflow): Glycolysis/gluconeogenesis
Organism: Homo sapiens
23 reactions and 13 genes.

reaction | equation | compartment | EC | gene rule | PMID
PYK ADP + Phosphoenolpyruvate --> ATP + Pyruvate | Phosphoenolpyruvate [cytosol] + ADP [cytosol] + H [cytosol] + 0.000794786 Pseudo-metabolite of protein ENSG00000067225 [sMOMENT] + 0.0460475 prot_pool pseudometabolite for unmeasured proteins [autoPACMEN] → ATP [cytosol] + Pyruvate [cytosol] | several | 2.7.1.40 | PKM | -
LDH L (S)-Lactate + NAD+ --> Pyruvate + NADH + H+ | Pyruvate [cytosol] + NADH [cytosol] + H [cytosol] + 0.00169205 Pseudo-metabolite of protein ENSG00000111716 [sMOMENT] + 0.0619932 prot_pool pseudometabolite for unmeasured proteins [autoPACMEN] → NAD [cytosol] + (S)-Lactate [cytosol] | several | 1.1.1.27 | LDHB | -
LDH L (S)-Lactate + NAD+ --> Pyruvate + NADH + H+ | NAD [cytosol] + (S)-Lactate [cytosol] + 0.00724638 Pseudo-metabolite of protein ENSG00000111716 [sMOMENT] + 0.265493 prot_pool pseudometabolite for unmeasured proteins [autoPACMEN] → Pyruvate [cytosol] + NADH [cytosol] + H [cytosol] | several | 1.1.1.27 | LDHB | -
PGM 2-Phospho-D-glycerate --> 3-Phospho-D-glycerate | 2-Phospho-D-glycerate → 3-Phospho-D-glycerate | cytosol | 5.4.2.1 | PGAM1 or PGAM2 | -
PGM 2-Phospho-D-glycerate --> 3-Phospho-D-glycerate | 3-Phospho-D-glycerate → 2-Phospho-D-glycerate | cytosol | 5.4.2.1 | PGAM1 or PGAM2 | -
ENO 2-Phospho-D-glycerate --> Phosphoenolpyruvate + H2O | 2-Phospho-D-glycerate [cytosol] + 0.0104822 Pseudo-metabolite of protein ENSG00000074800 [sMOMENT] + 0.494434 prot_pool pseudometabolite for unmeasured proteins [autoPACMEN] → H2O [cytosol] + Phosphoenolpyruvate [cytosol] + arm reaction metabolite for splitting of ENO forward [sMOMENT] | several | 4.2.1.11 | ENO1 | -
ENO 2-Phospho-D-glycerate --> Phosphoenolpyruvate + H2O | H2O [cytosol] + Phosphoenolpyruvate [cytosol] + 0.0104822 Pseudo-metabolite of protein ENSG00000074800 [sMOMENT] + 0.494434 prot_pool pseudometabolite for unmeasured proteins [autoPACMEN] → 2-Phospho-D-glycerate [cytosol] + arm reaction metabolite for splitting of ENO [sMOMENT] | several | 4.2.1.11 | ENO1 | -
ENO 2-Phospho-D-glycerate --> Phosphoenolpyruvate + H2O | 2-Phospho-D-glycerate [cytosol] + 0.0104822 Pseudo-metabolite of protein ENSG00000111674 [sMOMENT] + 0.495482 prot_pool pseudometabolite for unmeasured proteins [autoPACMEN] → H2O [cytosol] + Phosphoenolpyruvate [cytosol] + arm reaction metabolite for splitting of ENO forward [sMOMENT] | several | 4.2.1.11 | ENO2 | -
ENO 2-Phospho-D-glycerate --> Phosphoenolpyruvate + H2O | H2O [cytosol] + Phosphoenolpyruvate [cytosol] + 0.0104822 Pseudo-metabolite of protein ENSG00000111674 [sMOMENT] + 0.495482 prot_pool pseudometabolite for unmeasured proteins [autoPACMEN] → 2-Phospho-D-glycerate [cytosol] + arm reaction metabolite for splitting of ENO [sMOMENT] | several | 4.2.1.11 | ENO2 | -
ENO 2-Phospho-D-glycerate --> Phosphoenolpyruvate + H2O | 2-Phospho-D-glycerate [cytosol] + 0.0104822 Pseudo-metabolite of protein ENSG00000108515 [sMOMENT] + 0.492526 prot_pool pseudometabolite for unmeasured proteins [autoPACMEN] → H2O [cytosol] + Phosphoenolpyruvate [cytosol] + arm reaction metabolite for splitting of ENO forward [sMOMENT] | several | 4.2.1.11 | ENO3 | -
ENO 2-Phospho-D-glycerate --> Phosphoenolpyruvate + H2O | H2O [cytosol] + Phosphoenolpyruvate [cytosol] + 0.0104822 Pseudo-metabolite of protein ENSG00000108515 [sMOMENT] + 0.492526 prot_pool pseudometabolite for unmeasured proteins [autoPACMEN] → 2-Phospho-D-glycerate [cytosol] + arm reaction metabolite for splitting of ENO [sMOMENT] | several | 4.2.1.11 | ENO3 | -
PGK ATP + 3-Phospho-D-glycerate --> ADP + 3-Phospho-D-glyceroyl phosphate | ATP [cytosol] + 3-Phospho-D-glycerate [cytosol] + 0.0115741 Pseudo-metabolite of protein ENSG00000102144 [sMOMENT] + 0.516377 prot_pool pseudometabolite for unmeasured proteins [autoPACMEN] → ADP [cytosol] + 3-Phospho-D-glyceroyl phosphate [cytosol] | several | 2.7.2.3 | PGK1 | -
GAPD D-Glyceraldehyde 3-phosphate + Orthophosphate + NAD+ --> 3-Phospho-D-glyceroyl phosphate + NADH + H+ | H [cytosol] + NADH [cytosol] + 3-Phospho-D-glyceroyl phosphate [cytosol] + 0.00377621 Pseudo-metabolite of protein ENSG00000111640 [sMOMENT] + 0.136144 prot_pool pseudometabolite for unmeasured proteins [autoPACMEN] → Orthophosphate [cytosol] + NAD [cytosol] + D-Glyceraldehyde 3-phosphate [cytosol] | several | 1.2.1.12 | GAPDH | -
FBA beta-D-Fructose 1,6-bisphosphate --> Glycerone phosphate + D-Glyceraldehyde 3-phosphate | Glycerone phosphate [cytosol] + D-Glyceraldehyde 3-phosphate [cytosol] + 0.0771605 Pseudo-metabolite of protein ENSG00000149925 [sMOMENT] + 3.04167 prot_pool pseudometabolite for unmeasured proteins [autoPACMEN] → D-Fructose 1,6-bisphosphate [cytosol] + arm reaction metabolite for splitting of FBA [sMOMENT] | several | 4.1.2.13 | ALDOA | -
FBA beta-D-Fructose 1,6-bisphosphate --> Glycerone phosphate + D-Glyceraldehyde 3-phosphate | D-Fructose 1,6-bisphosphate [cytosol] + 0.031211 Pseudo-metabolite of protein ENSG00000149925 [sMOMENT] + 1.23034 prot_pool pseudometabolite for unmeasured proteins [autoPACMEN] → Glycerone phosphate [cytosol] + D-Glyceraldehyde 3-phosphate [cytosol] + arm reaction metabolite for splitting of FBA forward [sMOMENT] | several | 4.1.2.13 | ALDOA | -
FBA beta-D-Fructose 1,6-bisphosphate --> Glycerone phosphate + D-Glyceraldehyde 3-phosphate | Glycerone phosphate [cytosol] + D-Glyceraldehyde 3-phosphate [cytosol] + 0.0771605 Pseudo-metabolite of protein ENSG00000109107 [sMOMENT] + 3.04444 prot_pool pseudometabolite for unmeasured proteins [autoPACMEN] → D-Fructose 1,6-bisphosphate [cytosol] + arm reaction metabolite for splitting of FBA [sMOMENT] | several | 4.1.2.13 | ALDOC | -
FBA beta-D-Fructose 1,6-bisphosphate --> Glycerone phosphate + D-Glyceraldehyde 3-phosphate | D-Fructose 1,6-bisphosphate [cytosol] + 0.031211 Pseudo-metabolite of protein ENSG00000109107 [sMOMENT] + 1.23146 prot_pool pseudometabolite for unmeasured proteins [autoPACMEN] → Glycerone phosphate [cytosol] + D-Glyceraldehyde 3-phosphate [cytosol] + arm reaction metabolite for splitting of FBA forward [sMOMENT] | several | 4.1.2.13 | ALDOC | -
TPI D-Glyceraldehyde 3-phosphate --> Glycerone phosphate | Glycerone phosphate [cytosol] + 0.000132275 Pseudo-metabolite of protein ENSG00000111669 [sMOMENT] + 0.00352765 prot_pool pseudometabolite for unmeasured proteins [autoPACMEN] → D-Glyceraldehyde 3-phosphate [cytosol] | several | 5.3.1.1 | TPI1 | -
TPI D-Glyceraldehyde 3-phosphate --> Glycerone phosphate | D-Glyceraldehyde 3-phosphate [cytosol] + 0.000132275 Pseudo-metabolite of protein ENSG00000111669 [sMOMENT] + 0.00352765 prot_pool pseudometabolite for unmeasured proteins [autoPACMEN] → Glycerone phosphate [cytosol] | several | 5.3.1.1 | TPI1 | -
GAPD D-Glyceraldehyde 3-phosphate + Orthophosphate + NAD+ --> 3-Phospho-D-glyceroyl phosphate + NADH + H+ | Orthophosphate [cytosol] + NAD [cytosol] + D-Glyceraldehyde 3-phosphate [cytosol] + 0.00377621 Pseudo-metabolite of protein ENSG00000111640 [sMOMENT] + 0.136144 prot_pool pseudometabolite for unmeasured proteins [autoPACMEN] → H [cytosol] + NADH [cytosol] + 3-Phospho-D-glyceroyl phosphate [cytosol] | several | 1.2.1.12 | GAPDH | -
PGK ATP + 3-Phospho-D-glycerate --> ADP + 3-Phospho-D-glyceroyl phosphate | ADP [cytosol] + 3-Phospho-D-glyceroyl phosphate [cytosol] + 0.00214832 Pseudo-metabolite of protein ENSG00000102144 [sMOMENT] + 0.0958473 prot_pool pseudometabolite for unmeasured proteins [autoPACMEN] → ATP [cytosol] + 3-Phospho-D-glycerate [cytosol] | several | 2.7.2.3 | PGK1 | -
PGI alpha-D-Glucose 6-phosphate --> beta-D-Fructose 6-phosphate | D-Glucose 6-phosphate [cytosol] + 0.000192901 Pseudo-metabolite of protein ENSG00000105220 [sMOMENT] + 0.0121811 prot_pool pseudometabolite for unmeasured proteins [autoPACMEN] → D-Fructose 6-phosphate [cytosol] | several | 5.3.1.9 | GPI | -
PGI alpha-D-Glucose 6-phosphate --> beta-D-Fructose 6-phosphate | D-Fructose 6-phosphate [cytosol] + 0.00185185 Pseudo-metabolite of protein ENSG00000105220 [sMOMENT] + 0.116939 prot_pool pseudometabolite for unmeasured proteins [autoPACMEN] → D-Glucose 6-phosphate [cytosol] | several | 5.3.1.9 | GPI | -

Genes: PKM, PGAM1, PGAM2, GPI, ALDOA, ALDOC, TPI1, GAPDH, PGK1, ENO1, ENO2, ENO3, LDHB